GLU transport in Acinetobacter baumannii strain 470.1574
Subsystem of iCN718 strain model 470.1574, a genome-scale metabolic model of Acinetobacter baumannii strain 470.1574. It holds 3 reactions and 6 genes.

1. L-glutamate transport via ABC system (GLUabc), EC 3.6.3.21
   ATP C10H12N5O13P3 [cytosol] + L-Glutamate [extracellular space] + H2O [cytosol] -> ADP C10H12N5O10P2 [cytosol] + L-Glutamate [cytosol] + H+ [cytosol] + Phosphate [cytosol]
   Genes: artP and ABAYE2160 and ABAYE2161 and ABAYE2159

2. Intracellular transport (GLUtr)
   L-Glutamate [cytosol] -> L-Glutamate [endoplasmic reticulum]

3. Na+/glutamate symport (GLUt4)
   L-Glutamate [extracellular space] + Sodium [extracellular space] -> L-Glutamate [cytosol] + Sodium [cytosol]
   Genes: ABAYE1309 or ABAYE2187